SRR9205555.asm1 (Gibbons-Lab/2021_microbiome_course_data): Transport, Inner Membrane (part 1 of 2)
Organism: an organism or community that the file does not name
223 reactions and 85 genes.
The model file names no subsystems; reactions are grouped by the subsystem or pathway that their identifiers have in BiGG, VMH, KEGG or MetaCyc, so a group may be only a fragment of its pathway.

- 1,2-Diacyl-sn-glycerol (didodecanoyl, n-C12:0) [periplasm] → 1,2-Diacyl-sn-glycerol (didodecanoyl, n-C12:0) [cytosol]. 1,2 diacylglycerol transport via flipping (periplasm to cytoplasm, n-C12:0), no gene assigned. MetaNetX MNXR94675.
- 1,2-Diacyl-sn-glycerol (ditetradecanoyl, n-C14:0) [periplasm] → 1,2-Diacyl-sn-glycerol (ditetradecanoyl, n-C14:0) [cytosol]. 1,2 diacylglycerol transport via flipping (periplasm to cytoplasm, n-C14:0), no gene assigned. MetaNetX MNXR94676.
- 1,2-Diacyl-sn-glycerol (ditetradec-7-enoyl, n-C14:1) [periplasm] → 1,2-Diacyl-sn-glycerol (ditetradec-7-enoyl, n-C14:1) [cytosol]. 1,2 diacylglycerol transport via flipping (periplasm to cytoplasm, n-C14:1), no gene assigned. MetaNetX MNXR94677.
- 1,2-Diacyl-sn-glycerol (dihexadecanoyl, n-C16:0) [periplasm] → 1,2-Diacyl-sn-glycerol (dihexadecanoyl, n-C16:0) [cytosol]. 1,2 diacylglycerol transport via flipping (periplasm to cytoplasm, n-C16:0), no gene assigned. MetaNetX MNXR94678.
- 1,2-Diacyl-sn-glycerol (dihexadec-9-enoyl, n-C16:1) [periplasm] → 1,2-Diacyl-sn-glycerol (dihexadec-9-enoyl, n-C16:1) [cytosol]. 1,2 diacylglycerol transport via flipping (periplasm to cytoplasm, n-C16:1), no gene assigned. MetaNetX MNXR94679.
- 1,2-Diacyl-sn-glycerol (dioctadecanoyl, n-C18:0) [periplasm] → 1,2-Diacyl-sn-glycerol (dioctadecanoyl, n-C18:0) [cytosol]. 1,2 diacylglycerol transport via flipping (periplasm to cytoplasm, n-C18:0), no gene assigned. MetaNetX MNXR94680.
- 1,2-Diacyl-sn-glycerol (dioctadec-11-enoyl, n-C18:1) [periplasm] → 1,2-Diacyl-sn-glycerol (dioctadec-11-enoyl, n-C18:1) [cytosol]. 1,2 diacylglycerol transport via flipping (periplasm to cytoplasm, n-C18:1), no gene assigned. MetaNetX MNXR94681.
- (R)-Propane-1,2-diol [periplasm] ⇌ (R)-Propane-1,2-diol [cytosol]. (R)-Propane-1,2-diol facilitated transport (periplasm), encoded by k141_220_58. MetaNetX MNXR94683.
- (S)-Propane-1,2-diol [periplasm] ⇌ (S)-Propane-1,2-diol [cytosol]. (S)-Propane-1,2-diol facilitated transport (periplasm), encoded by k141_220_58. MetaNetX MNXR94684.
- 1,4-alpha-D-glucan [periplasm] + ATP [cytosol] + H2O [cytosol] → 1,4-alpha-D-glucan [cytosol] + ADP [cytosol] + H+ [cytosol] + Phosphate [cytosol]. 1,4-alpha-D-glucan transport via ABC system (periplasm), encoded by k141_288_159 or k141_352_19. MetaNetX MNXR94693.
- 2,5-diketo-D-gluconate [periplasm] + H+ [periplasm] → 2,5-diketo-D-gluconate [cytosol] + H+ [cytosol]. 2 5 diketo D gluconate transport via proton symport  reversible  periplasm, no gene assigned.
- 2-Acyl-sn-glycero-3-phosphoethanolamine (n-C12:0) [periplasm] → 2-Acyl-sn-glycero-3-phosphoethanolamine (n-C12:0) [cytosol]. 2-Acyl-sn-glycero-3-phosphoethanolamine (n-C12:0) transporter via facilitated diffusion (periplasm), no gene assigned. MetaNetX MNXR94750.
- 2-Acyl-sn-glycero-3-phosphoethanolamine (n-C14:0) [periplasm] → 2-Acyl-sn-glycero-3-phosphoethanolamine (n-C14:0) [cytosol]. 2-Acyl-sn-glycero-3-phosphoethanolamine (n-C14:0) transporter via facilitated diffusion (periplasm), no gene assigned. MetaNetX MNXR94751.
- 2-Acyl-sn-glycero-3-phosphoethanolamine (n-C14:1) [periplasm] → 2-Acyl-sn-glycero-3-phosphoethanolamine (n-C14:1) [cytosol]. 2-Acyl-sn-glycero-3-phosphoethanolamine (n-C14:1) transporter via facilitated diffusion (periplasm), no gene assigned. MetaNetX MNXR94752.
- 2-Acyl-sn-glycero-3-phosphoethanolamine (n-C16:1) [periplasm] → 2-Acyl-sn-glycero-3-phosphoethanolamine (n-C16:1) [cytosol]. 2-Acyl-sn-glycero-3-phosphoethanolamine (n-C16:1) transporter via facilitated diffusion (periplasm), no gene assigned. MetaNetX MNXR94754.
- 2-Acyl-sn-glycero-3-phosphoethanolamine (n-C18:0) [periplasm] → 2-Acyl-sn-glycero-3-phosphoethanolamine (n-C18:0) [cytosol]. 2-Acyl-sn-glycero-3-phosphoethanolamine (n-C18:0) transporter via facilitated diffusion (periplasm), no gene assigned. MetaNetX MNXR94755.
- 2-Acyl-sn-glycero-3-phosphoethanolamine (n-C18:1) [periplasm] → 2-Acyl-sn-glycero-3-phosphoethanolamine (n-C18:1) [cytosol]. 2-Acyl-sn-glycero-3-phosphoethanolamine (n-C18:1) transporter via facilitated diffusion (periplasm), no gene assigned. MetaNetX MNXR94756.
- 2-Acyl-sn-glycero-3-phosphoglycerol (n-C12:0) [periplasm] → 2-Acyl-sn-glycero-3-phosphoglycerol (n-C12:0) [cytosol]. 2-Acyl-sn-glycero-3-phosphoglycerol (n-C12:0) transporter via facilitated diffusion (periplasm), no gene assigned. MetaNetX MNXR94764.
- 2-Acyl-sn-glycero-3-phosphoglycerol (n-C14:1) [periplasm] → 2-Acyl-sn-glycero-3-phosphoglycerol (n-C14:1) [cytosol]. 2-Acyl-sn-glycero-3-phosphoglycerol (n-C14:1) transporter via facilitated diffusion (periplasm), no gene assigned. MetaNetX MNXR94766.
- 2-Acyl-sn-glycero-3-phosphoglycerol (n-C16:0) [periplasm] → 2-Acyl-sn-glycero-3-phosphoglycerol (n-C16:0) [cytosol]. 2-Acyl-sn-glycero-3-phosphoglycerol (n-C16:0) transporter via facilitated diffusion (periplasm), no gene assigned. MetaNetX MNXR94767.
- 2-Acyl-sn-glycero-3-phosphoglycerol (n-C16:1) [periplasm] → 2-Acyl-sn-glycero-3-phosphoglycerol (n-C16:1) [cytosol]. 2-Acyl-sn-glycero-3-phosphoglycerol (n-C16:1) transporter via facilitated diffusion (periplasm), no gene assigned. MetaNetX MNXR94768.
- 2-Acyl-sn-glycero-3-phosphoglycerol (n-C18:1) [periplasm] → 2-Acyl-sn-glycero-3-phosphoglycerol (n-C18:1) [cytosol]. 2-Acyl-sn-glycero-3-phosphoglycerol (n-C18:1) transporter via facilitated diffusion (periplasm), no gene assigned. MetaNetX MNXR94770.
- 2-Dehydro-D-gluconate [periplasm] + H+ [periplasm] → 2-Dehydro-D-gluconate [cytosol] + H+ [cytosol]. 2 ketogluconate transporter, no gene assigned. MetaNetX MNXR94790.
- 4 Oxopentanoate [periplasm] + Sodium [periplasm] → 4 Oxopentanoate [cytosol] + Sodium [cytosol]. 4 Oxopentanoate transport via Na symport, no gene assigned.
- N-Acetyl-D-glucosamine [periplasm] + Phosphoenolpyruvate [cytosol] → N-Acetyl-D-glucosamine 6-phosphate [cytosol] + Pyruvate [cytosol]. N-Acetyl-D-glucosamine transport via PEP:Pyr PTS  (periplasm), encoded by k141_593_28. MetaNetX MNXR95253.
- Adenine [periplasm] + H+ [periplasm] → Adenine [cytosol] + H+ [cytosol]. Adenine transport via proton symport (reversible) (periplasm), encoded by k141_160_70. Rhea 28719, 28720; MetaNetX MNXR95446.
- Adenosine [periplasm] + H+ [periplasm] → Adenosine [cytosol] + H+ [cytosol]. Adenosine transport in via proton symport (periplasm), encoded by k141_150_7. Rhea 29987, 29988; MetaNetX MNXR95461.
- 2-Aminoethylphosphonate [periplasm] + ATP [cytosol] + H2O [cytosol] → 2-Aminoethylphosphonate [cytosol] + ADP [cytosol] + H+ [cytosol] + Phosphate [cytosol]. AEP transport via ABC system periplasm, encoded by k141_536_22. Rhea 32775, 32776; MetaNetX MNXR95498.
- D-Alanyl-D-alanine [periplasm] + ATP [cytosol] + H2O [cytosol] → ADP [cytosol] + D-Alanyl-D-alanine [cytosol] + H+ [cytosol] + Phosphate [cytosol]. D-alanyl-D-alanine (DalaDala) transport via ABC system (periplasm), encoded by k141_536_22. MetaNetX MNXR95677.
- L-Alanine [periplasm] + ATP [cytosol] + H2O [cytosol] → ADP [cytosol] + L-Alanine [cytosol] + H+ [cytosol] + Phosphate [cytosol]. L-alanine transport via ABC system (periplasm), encoded by k141_28_136 or k141_329_76 or (k141_284_66 and k141_329_76). MetaNetX MNXR95703.
- L-Alanine [periplasm] + H+ [periplasm] → L-Alanine [cytosol] + H+ [cytosol]. L-alanine transport in via proton symport (periplasm), encoded by k141_410_60. Rhea 29443, 29444; MetaNetX MNXR95704.
- L-Alanine [periplasm] + Sodium [periplasm] → L-Alanine [cytosol] + Sodium [cytosol]. L-alanine transport in via sodium symport (periplasm), encoded by k141_160_67. Rhea 29283, 29284; MetaNetX MNXR95692.
- Ampicillin [periplasm] → Ampicillin [cytosol]. Ampicilin transport  periplasm, no gene assigned.
- L-Arginine [periplasm] + ATP [cytosol] + H2O [cytosol] → ADP [cytosol] + L-Arginine [cytosol] + H+ [cytosol] + Phosphate [cytosol]. L-arginine transport via ABC system (periplasm) (EC 3.6.3.21), encoded by k141_288_145 or k141_494_61. Rhea 29879, 29880; MetaNetX MNXR95952.
- L-Aspartate [periplasm] + ATP [cytosol] + H2O [cytosol] → ADP [cytosol] + L-Aspartate [cytosol] + H+ [cytosol] + Phosphate [cytosol]. L-aspartate transport via ABC system (periplasm) (EC 3.6.3.21), encoded by k141_288_21 or k141_329_74 or k141_494_61. Rhea 29039, 29040; MetaNetX MNXR96103.
- L-Aspartate [periplasm] ⇌ L-Aspartate [cytosol]. L-aspartate uptake via facillitated diffusion, encoded by k141_70_78.
- L-Aspartate [periplasm] + Succinate [cytosol] ⇌ L-Aspartate [cytosol] + Succinate [periplasm]. Succinate:aspartate antiporter (periplasm), encoded by k141_480_161. Rhea 29343, 29344; MetaNetX MNXR104611.
- Succinate [periplasm] ⇌ Succinate [cytosol]. Succinate transport via diffusion in (periplasm), encoded by k141_70_78.
- Fumarate [periplasm] + Succinate [cytosol] ⇌ Fumarate [cytosol] + Succinate [periplasm]. Succinate:fumarate antiporter (periplasm), encoded by k141_480_161. Rhea 29323, 29324; MetaNetX MNXR104633.
- Fumarate [periplasm] ⇌ Fumarate [cytosol]. Fumarate transport via diffusion in (periplasm), encoded by k141_70_78.
- 3 H+ [periplasm] + Succinate [periplasm] → 3 H+ [cytosol] + Succinate [cytosol]. Succintate transport via proton symport (3 H) (periplasm), encoded by k141_480_161. MetaNetX MNXR104621.
- L-Malate [periplasm] + Succinate [cytosol] ⇌ L-Malate [cytosol] + Succinate [periplasm]. Succinate:malate antiporter (periplasm), encoded by k141_480_161. Rhea 29327, 29328; MetaNetX MNXR97456.
- Succinate [cytosol] + D-tartrate [periplasm] ⇌ Succinate [periplasm] + D-tartrate [cytosol]. Succinate:D-tartrate antiporter (periplasm), encoded by k141_480_161. Rhea 34763, 34764; MetaNetX MNXR104642.
- D-tartrate [periplasm] ⇌ D-tartrate [cytosol]. D Tartrate facilitated transport periplasm, encoded by k141_284_131. Rhea 35199, 35200; MetaNetX MNXR104722.
- L-Aspartate [periplasm] + 3 H+ [periplasm] → L-Aspartate [cytosol] + 3 H+ [cytosol]. L-asparate transport via proton symport (3 H) (periplasm), encoded by k141_480_161. MetaNetX MNXR96105.
- L-Aspartate [periplasm] + H+ [periplasm] → L-Aspartate [cytosol] + H+ [cytosol]. L-aspartate transport in via proton symport (periplasm), encoded by k141_541_349. MetaNetX MNXR96106.
- ATP [cytosol] + H2O [cytosol] + Bicarbonate [periplasm] → ADP [cytosol] + H+ [cytosol] + Bicarbonate [cytosol] + Phosphate [cytosol]. Bicarbonate transport via ABC system (periplasm), encoded by k141_178_59. MetaNetX MNXR96227.
- ATP [cytosol] + Calcium [periplasm] + H2O [cytosol] → ADP [cytosol] + Calcium [cytosol] + H+ [cytosol] + Phosphate [cytosol]. Calcium transport via ABC system (periplasm) (EC 3.6.3.8), encoded by k141_485_9 or k141_494_91. Rhea 18105, 18106; MetaNetX MNXR96434.
- ATP [cytosol] + Cys Gly [periplasm] + H2O [cytosol] → ADP [cytosol] + Cys Gly [cytosol] + H+ [cytosol] + Phosphate [cytosol]. L-Cysteinylglycine (Cys-Gly) transport via ABC system (periplasm), encoded by k141_536_22. MetaNetX MNXR96656.
- ATP [cytosol] + Choline [periplasm] + H2O [cytosol] → ADP [cytosol] + Choline [cytosol] + H+ [cytosol] + Phosphate [cytosol]. Choline transport via ABC system (periplasm), encoded by k141_279_13 or (k141_279_13 and k141_279_14). Rhea 38715, 38716; MetaNetX MNXR96691.
- Chloramphenicol [periplasm] → Chloramphenicol [cytosol]. Chloramphenicol transport via diffusion  periplasm to cytosol, no gene assigned.
- CO2 [periplasm] ⇌ CO2 [cytosol]. CO2 transporter via diffusion (periplasm), spontaneous (no gene). MetaNetX MNXR96810.
- ATP [cytosol] + L-Carnitine [periplasm] + H2O [cytosol] → ADP [cytosol] + L-Carnitine [cytosol] + H+ [cytosol] + Phosphate [cytosol]. L-carnitine transport via ABC system (periplasm), encoded by k141_279_13 or (k141_279_13 and k141_279_14). Rhea 38719, 38720; MetaNetX MNXR96905.
- ATP [cytosol] + Crotonobetaine [periplasm] + H2O [cytosol] → ADP [cytosol] + Crotonobetaine [cytosol] + H+ [cytosol] + Phosphate [cytosol]. Crotonobetaine transport via ABC system (periplasm), encoded by k141_279_13 and k141_279_14. MetaNetX MNXR96938.
- Crotonobetaine [periplasm] + H+ [periplasm] ⇌ Crotonobetaine [cytosol] + H+ [cytosol]. Cronobetaine outward transport (H+ antiport), no gene assigned. MetaNetX MNXR96939.
- ATP [cytosol] + Copper [periplasm] + H2O [cytosol] → ADP [cytosol] + Copper [cytosol] + H+ [cytosol] + Phosphate [cytosol]. Copper transport via ABC system (periplasm) (EC 3.6.3.4), encoded by k141_541_265 or k141_70_164. Rhea 10376, 10377; MetaNetX MNXR96952.
- Cytidine [periplasm] + H+ [periplasm] → Cytidine [cytosol] + H+ [cytosol]. Cytidine transport in via proton symport (periplasm), encoded by k141_150_7. Rhea 29983, 29984; MetaNetX MNXR97044.
- Carbon monoxide [periplasm] ⇌ Carbon monoxide [cytosol]. Co transport via diffusion (periplasm to cytosol), spontaneous (no gene). MetaNetX MNXR96863.
- Deoxyadenosine [periplasm] + H+ [periplasm] → Deoxyadenosine [cytosol] + H+ [cytosol]. Deoxyadenosine transport in via proton symport (periplasm), encoded by k141_150_7. Rhea 29979, 29980; MetaNetX MNXR97080.
- D-Alanine [periplasm] + ATP [cytosol] + H2O [cytosol] → ADP [cytosol] + D-Alanine [cytosol] + H+ [cytosol] + Phosphate [cytosol]. D-alanine transport via ABC peptide transporter, encoded by k141_618_82.
- Deoxycytidine [periplasm] + H+ [periplasm] → Deoxycytidine [cytosol] + H+ [cytosol]. Deoxycytidine transport in via proton symport (periplasm), encoded by k141_150_7. Rhea 29975, 29976; MetaNetX MNXR97209.
- Deoxyguanosine [periplasm] + H+ [periplasm] → Deoxyguanosine [cytosol] + H+ [cytosol]. Deoxyguanosine transport in via proton symport (periplasm), encoded by k141_150_7. MetaNetX MNXR97325.
- Deoxyinosine [periplasm] + H+ [periplasm] → Deoxyinosine [cytosol] + H+ [cytosol]. Deoxyinosine transport in via proton symport (periplasm), encoded by k141_150_7. Rhea 29971, 29972; MetaNetX MNXR97465.
- Deoxyribose [periplasm] + H+ [periplasm] → Deoxyribose [cytosol] + H+ [cytosol]. Deoxy D ribose transport via proton symport periplasm, encoded by k141_378_18. MetaNetX MNXR97784.
- Deoxyuridine [periplasm] + H+ [periplasm] → Deoxyuridine [cytosol] + H+ [cytosol]. Deoxyuridine transport in via proton symport (periplasm), encoded by k141_150_7. Rhea 29967, 29968; MetaNetX MNXR97820.
- 1-deoxy-D-xylulose [periplasm] + H+ [periplasm] → 1-deoxy-D-xylulose [cytosol] + H+ [cytosol]. 1-deoxy-d-xyluose transport, no gene assigned. MetaNetX MNXR97834.
- H+ [periplasm] + D-Lactate [periplasm] → H+ [cytosol] + D-Lactate [cytosol]. D-lactate transport via proton symport (periplasm), encoded by k141_288_108. MetaNetX MNXR97838.
- ATP [cytosol] + Butyrate (n-C4:0) [periplasm] + CoA [cytosol] + H+ [periplasm] → AMP [cytosol] + Butanoyl-CoA [cytosol] + H+ [cytosol] + Diphosphate [cytosol]. Fatty-acid--CoA ligase (butanoate transport via vectoral Co-A coupling), encoded by k141_220_41. MetaNetX MNXR99201.
- 3-Methylbutanoic acid [periplasm] + ATP [cytosol] + CoA [cytosol] + H+ [periplasm] → AMP [cytosol] + H+ [cytosol] + Isovaleryl-CoA [cytosol] + Diphosphate [cytosol]. Fatty-acid--CoA ligase (isovalerate transport via vectoral Co-A coupling), encoded by k141_220_41. MetaNetX MNXR99202.
- ATP [cytosol] + CoA [cytosol] + H+ [periplasm] + Pentanoate [periplasm] → AMP [cytosol] + H+ [cytosol] + Diphosphate [cytosol] + Pentanoyl-CoA [cytosol]. Fatty-acid--CoA ligase (pentanoate / valerate transport via vectoral Co-A coupling), encoded by k141_220_41 or k141_413_408 or k141_480_116. MetaNetX MNXR99203.
- Formaldehyde [periplasm] ⇌ Formaldehyde [cytosol]. Formaldehyde transport via diffusion (periplasm), spontaneous (no gene). MetaNetX MNXR99238.
- Iron (Fe3+) [periplasm] + GTP [cytosol] + H2O [cytosol] → Iron (Fe3+) [cytosol] + GDP [cytosol] + H+ [cytosol] + Phosphate [cytosol]. Iron (III) transport via ABC system (GTP) (periplasm), encoded by k141_618_148. MetaNetX MNXR99513.
- ATP [cytosol] + Enterochelin [cytosol] + H2O [cytosol] → ADP [cytosol] + Enterochelin [periplasm] + H+ [cytosol] + Phosphate [cytosol]. Enterochelin transport2 via ABC system periplasm, encoded by k141_413_45. MetaNetX MNXR99542.
- D-Fructose [periplasm] + Phosphoenolpyruvate [cytosol] → D-Fructose 6-phosphate [cytosol] + Pyruvate [cytosol]. Fructose transport via PEP:Pyr PTS (f6p generating) (periplasm), encoded by k141_593_28. MetaNetX MNXR99662.
- D-Fructose [periplasm] + Phosphoenolpyruvate [cytosol] → D-Fructose 1-phosphate [cytosol] + Pyruvate [cytosol]. D-fructose transport via PEP:Pyr PTS (periplasm), encoded by k141_593_28. MetaNetX MNXR99661.
- L-Fucose [periplasm] + H+ [periplasm] → L-Fucose [cytosol] + H+ [cytosol]. L-fucose transport via proton symport (periplasm), encoded by k141_413_236. MetaNetX MNXR99703.
- Fumarate [periplasm] + 3 H+ [periplasm] → Fumarate [cytosol] + 3 H+ [cytosol]. Fumarate transport via proton symport (3 H) (periplasm), encoded by k141_480_161. MetaNetX MNXR99712.
- D-Galactarate [periplasm] + H+ [periplasm] → D-Galactarate [cytosol] + H+ [cytosol]. D-galactarte transport via proton symport, reversible (periplasm), encoded by k141_220_69 or k141_288_138. MetaNetX MNXR99962.
- ATP [cytosol] + D-Galactose [periplasm] + H2O [cytosol] → ADP [cytosol] + D-Galactose [cytosol] + H+ [cytosol] + Phosphate [cytosol]. D-galactose transport via ABC system (periplasm) (EC 3.6.3.17), encoded by k141_284_66. MetaNetX MNXR100023.
- D-Galactose [periplasm] + H+ [periplasm] → D-Galactose [cytosol] + H+ [cytosol]. D-galactose transport in via proton symport (periplasm), encoded by k141_28_99 or k141_317_111. Rhea 29019, 29020; MetaNetX MNXR100026.
- D-Glucuronate [periplasm] + H+ [periplasm] → D-Glucuronate [cytosol] + H+ [cytosol]. D-glucuronate transport via proton symport, reversible (periplasm), encoded by k141_77_181. Rhea 28955, 28956; MetaNetX MNXR100234.
- D-Glucose [periplasm] + Phosphoenolpyruvate [cytosol] → D-Glucose 6-phosphate [cytosol] + Pyruvate [cytosol]. D-glucose transport via PEP:Pyr PTS (periplasm), encoded by k141_593_28. MetaNetX MNXR100237.
- D-Glucose [periplasm] + H+ [periplasm] → D-Glucose [cytosol] + H+ [cytosol]. D-glucose transport in via proton symport (periplasm), encoded by k141_28_99 or k141_317_111 or k141_536_145. MetaNetX MNXR100238.
- ATP [cytosol] + L-Glutamine [periplasm] + H2O [cytosol] → ADP [cytosol] + L-Glutamine [cytosol] + H+ [cytosol] + Phosphate [cytosol]. L-glutamine transport via ABC system (periplasm) (EC 3.6.3.21), encoded by k141_413_288. Rhea 29895, 29896; MetaNetX MNXR100258.
- 4-Aminobutanoate [cytosol] + L-Glutamate [periplasm] ⇌ 4-Aminobutanoate [periplasm] + L-Glutamate [cytosol]. 4-aminobutyrate/glutamate antiport (periplasm), encoded by k141_343_5. Rhea 28919, 28920; MetaNetX MNXR100276.
- Glutarate [periplasm] + H+ [periplasm] → Glutarate [cytosol] + H+ [cytosol]. Glutarate reversible transport via symport  periplasm, no gene assigned.
- ATP [cytosol] + L-Glutamate [periplasm] + H2O [cytosol] → ADP [cytosol] + L-Glutamate [cytosol] + H+ [cytosol] + Phosphate [cytosol]. L-glutamate transport via ABC system (periplasm) (EC 3.6.3.21), encoded by k141_288_21 or k141_329_74 or k141_494_61. Rhea 29035, 29036; MetaNetX MNXR100299.
- L-Glutamate [periplasm] + H+ [periplasm] → L-Glutamate [cytosol] + H+ [cytosol]. L-glutamate transport via proton symport, reversible (periplasm), encoded by k141_541_349. MetaNetX MNXR100300.
- D-Glyceraldehyde [periplasm] ⇌ D-Glyceraldehyde [cytosol]. Glyceraldehyde facilitated diffusion (periplasm), encoded by k141_220_58. MetaNetX MNXR100311.
- Glycerol 3-phosphate [periplasm] + Phosphate [cytosol] → Glycerol 3-phosphate [cytosol] + Phosphate [periplasm]. Glycerol-3-phosphate : phosphate antiporter (periplasm), encoded by k141_413_320. Rhea 29015, 29016; MetaNetX MNXR100321.
- Glycolate [periplasm] + H+ [periplasm] → Glycolate [cytosol] + H+ [cytosol]. Glycolate transport via proton symport, reversible (periplasm), encoded by k141_288_108. Rhea 29411, 29412; MetaNetX MNXR100334.
- Glycerol [cytosol] ⇌ Glycerol [periplasm]. Glycerol transport via channel (periplasm), encoded by k141_220_58 (can also be spontaneous). Rhea 29675, 29676; MetaNetX MNXR100343.
- ATP [cytosol] + Reduced glutathione [cytosol] + H2O [cytosol] → ADP [cytosol] + Reduced glutathione [periplasm] + H+ [cytosol] + Phosphate [cytosol]. Glutathione export via ABC system (cytoplasm to periplasm), encoded by k141_284_163 or k141_343_19 or k141_413_45. Rhea 29787, 29788; MetaNetX MNXR100447.
- Guanine [periplasm] + H+ [periplasm] → Guanine [cytosol] + H+ [cytosol]. Guanine transport in via proton symport (periplasm), encoded by k141_160_70. MetaNetX MNXR100466.
- Guanine [periplasm] ⇌ Guanine [cytosol]. Guanine transport via diffusion (periplasm), encoded by k141_160_70. MetaNetX MNXR100465.
- H2O [periplasm] ⇌ H2O [cytosol]. H2O transport via diffusion (periplasm), encoded by k141_220_58 (can also be spontaneous). Rhea 29667, 29668; MetaNetX MNXR98641.
- Hydrogen [periplasm] ⇌ Hydrogen [cytosol]. Hydrogen transport diffusion (periplasm), encoded by (k141_465_33 and k141_465_35) (can also be spontaneous). MetaNetX MNXR100495.
- Mercury charged 2 [periplasm] → Mercury charged 2 [cytosol]. Mercury  Hg2  transport via diffusion  periplasm to cytoplasm, no gene assigned.
- ATP [cytosol] + H2O [cytosol] + L-Histidine [periplasm] → ADP [cytosol] + H+ [cytosol] + L-Histidine [cytosol] + Phosphate [cytosol]. L-histidine transport via ABC system (periplasm) (EC 3.6.3.21), encoded by k141_28_136 or k141_494_61. Rhea 29891, 29892; MetaNetX MNXR100644.
- ATP [cytosol] + H2O [cytosol] + L-Isoleucine [periplasm] → ADP [cytosol] + H+ [cytosol] + L-Isoleucine [cytosol] + Phosphate [cytosol]. L-isoleucine transport via ABC system (periplasm), encoded by k141_329_76 or k141_494_61 or k141_618_82 or (k141_284_66 and k141_329_76) or (k141_28_136 and k141_329_76). Rhea 29819, 29820; MetaNetX MNXR100821.
- H+ [periplasm] + Indole [periplasm] → H+ [cytosol] + Indole [cytosol]. Indole transport via proton symport, irreversible (periplasm), encoded by k141_488_29 or (k141_488_29 and k141_536_13) or (k141_488_29 and k141_69_25). Rhea 29227, 29228; MetaNetX MNXR100835.
- L-alanine-D-glutamate [periplasm] + H+ [periplasm] → L-alanine-D-glutamate [cytosol] + H+ [cytosol]. L-alanyl-D-glutamate transport in via proton symport (periplasm), encoded by k141_410_60. Rhea 35123, 35124; MetaNetX MNXR101004.
- L-alanine-L-glutamate [periplasm] + H+ [periplasm] → L-alanine-L-glutamate [cytosol] + H+ [cytosol]. L-alanyl-L-glutamate transport in via proton symport (periplasm), encoded by k141_410_60. Rhea 35131, 35132; MetaNetX MNXR101006.
- H+ [periplasm] + Lactose [cytosol] → H+ [cytosol] + Lactose [periplasm]. Lactose transport via proton aniport (periplasm), encoded by k141_70_20. Rhea 28863, 28864; MetaNetX MNXR101026.
- ATP [cytosol] + H2O [cytosol] + L-Leucine [periplasm] → ADP [cytosol] + H+ [cytosol] + L-Leucine [cytosol] + Phosphate [cytosol]. L-leucine transport via ABC system (periplasm), encoded by k141_28_136 or k141_329_76 or k141_494_61 or k141_618_82 or (k141_284_66 and k141_329_76) or (k141_28_136 and k141_329_76). Rhea 29807, 29808; MetaNetX MNXR101054.
- H+ [periplasm] + L-Lyxose [periplasm] → H+ [cytosol] + L-Lyxose [cytosol]. L-Lyxose transport via proton symport (periplasm), encoded by k141_413_418. MetaNetX MNXR101271.
- H+ [periplasm] + L-Lactate [periplasm] → H+ [cytosol] + L-Lactate [cytosol]. L-lactate reversible transport via proton symport (periplasm), encoded by k141_288_108. Rhea 29415, 29416; MetaNetX MNXR101277.
- ATP [cytosol] + H2O [cytosol] + Maltohexaose [periplasm] → ADP [cytosol] + H+ [cytosol] + Maltohexaose [cytosol] + Phosphate [cytosol]. Maltohexaose transport via ABC system (periplasm), encoded by k141_288_159 or k141_352_19. MetaNetX MNXR101353.
- ATP [cytosol] + H2O [cytosol] + Maltose [periplasm] → ADP [cytosol] + H+ [cytosol] + Maltose [cytosol] + Phosphate [cytosol]. Maltose transport via ABC system (periplasm) (EC 3.6.3.19), encoded by k141_288_159 or k141_352_19. Rhea 22132, 22133; MetaNetX MNXR101362.
- Maltose [periplasm] + Phosphoenolpyruvate [cytosol] → Maltose 6'-phosphate [cytosol] + Pyruvate [cytosol]. Maltose transport via PEP:Pyr PTS (periplasm), encoded by k141_593_28. MetaNetX MNXR101363.
- 3 H+ [periplasm] + L-Malate [periplasm] → 3 H+ [cytosol] + L-Malate [cytosol]. Malate transport via proton symport (3 H) (periplasm), encoded by k141_480_161. MetaNetX MNXR101371.
- D-Mannose [periplasm] + Phosphoenolpyruvate [cytosol] → D-Mannose 6-phosphate [cytosol] + Pyruvate [cytosol]. D-mannose transport via PEP:Pyr PTS (periplasm), encoded by k141_593_28. MetaNetX MNXR101401.
- Methanol [periplasm] ⇌ Methanol [cytosol]. Methanol reversible transport via diffusion (periplasm), spontaneous (no gene). Rhea 34871, 34872; MetaNetX MNXR101464.
- H+ [periplasm] + 1-O-methyl-Beta-D-glucuronate [periplasm] → H+ [cytosol] + 1-O-methyl-Beta-D-glucuronate [cytosol]. 1-O-methyl-Beta-D-glucuronate transport via proton symport (periplasm), encoded by k141_494_244.
- ATP [cytosol] + H2O [cytosol] + L-Methionine [periplasm] → ADP [cytosol] + H+ [cytosol] + L-Methionine [cytosol] + Phosphate [cytosol]. L-methionine transport via ABC system (periplasm), encoded by k141_494_61 or k141_502_79 or (k141_288_145 and k141_378_12) or (k141_378_12 and k141_502_79). Rhea 29779, 29780; MetaNetX MNXR101489.
- H+ [periplasm] + Magnesium [periplasm] → H+ [cytosol] + Magnesium [cytosol]. Magnesium transport in via proton symport (periplasm), encoded by k141_220_20 or k141_46_2. MetaNetX MNXR101553.
- M-Xylene [periplasm] ⇌ M-Xylene [cytosol]. Passive diffusion, no gene assigned. MetaNetX MNXR101794.